One subsystem of AGORA2 Helicobacter pylori R046Wa, a genome-scale metabolic model of Helicobacter pylori R046Wa, version 2.01: 3 reactions and 3 genes.
Reactions are grouped by the subsystem they have in other AGORA2 strains.

- CMP-N-acetyl-beta-neuraminate(2-) + alpha-N-acetylneuraminosyl-(2->3)-beta-D-galactosyl-(1->4)-beta-D-glucosylceramide(1-) <-> CMP + GD3 + H+ in the cytoplasm. CMP-N-acetylneuraminate:alpha-N-acetylneuraminyl-2,3-beta-D-galactoside alpha-2,8-N-acetylneuraminyltransferase, encoded by OUO_RS04055.
- alpha-N-Acetylneuraminyl-2,3-beta-D-galactosyl-R + CMP-N-acetyl-beta-neuraminate(2-) <-> alpha-N-Acetylneuraminyl-2,8-alpha-N-acetylneuraminyl-2,3-beta-D- galactosyl-R + CMP + H+ in the cytoplasm. CMP-N-acetylneuraminate:alpha-N-acetylneuraminyl-2,3-beta-D-galactoside alpha-2,8-N-acetylneuraminyltransferase, encoded by OUO_RS04055.
- D-Galactosyl-1,4-beta-D-glucosyl-R + UDP-D-galactose(2-) <-> D-Galactosyl-1,3-beta-D-galactosyl-1,4-beta-D-glucosyl-R + H+ + UDP in the cytoplasm. UDP-alpha-D-galactose:D-galactosyl-(1->4)-beta-D-glucosyl-R 3-beta-galactosyltransferase, encoded by WP_001142292.1 or OUO_RS04485.

Subsystem: N-glycan degradation